Primary bile acid biosynthesis in Bifidobacterium adolescentis (metagenomic species pangenome msp_0263)
Subsystem of Gut microbiome atlas model msp_0263, a genome-scale metabolic model of Bifidobacterium adolescentis (metagenomic species pangenome msp_0263). It holds 4 reactions.
The model file names no subsystems; reactions are grouped by the subsystem or pathway that their identifiers have in BiGG, VMH, KEGG or MetaCyc, so a group may be only a fragment of its pathway.

reaction | equation | compartment | EC | gene rule | PMID
rxn02015: Taurocholate amidohydrolase | H2O + Taurocholate ⇌ Taurine + Cholate | cytosol | 3.5.1.24 | - | -
rxn02796: chenodeoxycholoyltaurine amidohydrolase | H2O + Taurochenodeoxycholate ⇌ Taurine + Chenodiol | cytosol | 3.5.1.24, 3.5.1.74 | - | -
rxn02795: Glycochenodeoxycholate amidohydrolase | H2O + Glycochenodeoxycholate ⇌ Glycine + Chenodiol | cytosol | 3.5.1.24 | - | -
rxn04068: Glycocholate amidohydrolase | H2O + Glycocholate ⇌ Glycine + Cholate | cytosol | 3.5.1.24 | - | -